Secondary transporter in Pseudomonas aeruginosa PAO1 (part 2 of 3)
Subsystem of genome-scale metabolic model for Pseudomonas aeruginosa PAO1 (medeirosfilho1/Integration-paeruginosa), a genome-scale metabolic model of Pseudomonas aeruginosa PAO1. It holds 195 reactions and 125 genes.

64. D-Malate import via proton symport (periplasm to cytoplasm, irreversible) (rxn05603)
   H+ [periplasm] + D-Malate [periplasm] -> H+ [cytosol] + D-Malate [cytosol]
   Genes: (PA3848) or (PA0884 and PA0885 and PA0886) or (PA0884 and PA0885 and PA3781) or (PA0884 and PA0885 and PA5169) or (PA0884 and PA0886 and PA3780) or (PA0884 and PA0886 and PA5168) or (PA0884 and PA3780 and PA3781) or (PA0884 and PA3780 and PA5169) or (PA0884 and PA3781 and PA5168) or (PA0884 and PA5168 and PA5169) or (PA0885 and PA0886 and PA3779) or (PA0885 and PA0886 and PA4616) or (PA0885 and PA0886 and PA5167) or (PA0885 and PA3779 and PA3781) or (PA0885 and PA3779 and PA5169) or (PA0885 and PA3781 and PA4616) or (PA0885 and PA3781 and PA5167) or (PA0885 and PA4616 and PA5169) or (PA0885 and PA5167 and PA5169) or (PA0886 and PA3779 and PA3780) or (PA0886 and PA3779 and PA5168) or (PA0886 and PA3780 and PA4616) or (PA0886 and PA3780 and PA5167) or (PA0886 and PA4616 and PA5168) or (PA0886 and PA5167 and PA5168) or (PA3779 and PA3780 and PA3781) or (PA3779 and PA3780 and PA5169) or (PA3779 and PA3781 and PA5168) or (PA3779 and PA5168 and PA5169) or (PA3780 and PA3781 and PA4616) or (PA3780 and PA3781 and PA5167) or (PA3780 and PA4616 and PA5169) or (PA3780 and PA5167 and PA5169) or (PA3781 and PA4616 and PA5168) or (PA3781 and PA5167 and PA5168) or (PA4616 and PA5168 and PA5169) or (PA5167 and PA5168 and PA5169)
   Note: PROTEIN_ASSOCIATION: (PA0886 or PA3781 or PA5169) and (PA0885 or PA3780 or PA5168) and (PA0884 or PA3779 or PA4616 or PA5167) or PA3848
PROTEIN_CLASS: 2.A.23.1.3|2.A.23.1.6|2.A.23.1.7|2.A.56.1
SOURCE: iMO1056
DGR: 0
DGR_ERROR: 2
KEGG: null
METACYC: null
BIGG: null
IMO1056: MAL_Dt2
KEGG_PATHWAY: null
METACYC_PATHWAY: null
MODELSEED_PATHWAY: null
REFERENCES: null

65. L-Malate import via proton symport (periplasm to cytoplasm, irreversible) (rxn05605), EC 2.A.56.-.-
   H+ [periplasm] + L-Malate [periplasm] -> H+ [cytosol] + L-Malate [cytosol]
   Genes: (PA3848) or (PA0884 and PA0885 and PA0886) or (PA0884 and PA0885 and PA3781) or (PA0884 and PA0885 and PA5169) or (PA0884 and PA0886 and PA3780) or (PA0884 and PA0886 and PA5168) or (PA0884 and PA3780 and PA3781) or (PA0884 and PA3780 and PA5169) or (PA0884 and PA3781 and PA5168) or (PA0884 and PA5168 and PA5169) or (PA0885 and PA0886 and PA3779) or (PA0885 and PA0886 and PA4616) or (PA0885 and PA0886 and PA5167) or (PA0885 and PA3779 and PA3781) or (PA0885 and PA3779 and PA5169) or (PA0885 and PA3781 and PA4616) or (PA0885 and PA3781 and PA5167) or (PA0885 and PA4616 and PA5169) or (PA0885 and PA5167 and PA5169) or (PA0886 and PA3779 and PA3780) or (PA0886 and PA3779 and PA5168) or (PA0886 and PA3780 and PA4616) or (PA0886 and PA3780 and PA5167) or (PA0886 and PA4616 and PA5168) or (PA0886 and PA5167 and PA5168) or (PA3779 and PA3780 and PA3781) or (PA3779 and PA3780 and PA5169) or (PA3779 and PA3781 and PA5168) or (PA3779 and PA5168 and PA5169) or (PA3780 and PA3781 and PA4616) or (PA3780 and PA3781 and PA5167) or (PA3780 and PA4616 and PA5169) or (PA3780 and PA5167 and PA5169) or (PA3781 and PA4616 and PA5168) or (PA3781 and PA5167 and PA5168) or (PA4616 and PA5168 and PA5169) or (PA5167 and PA5168 and PA5169)
   Note: PROTEIN_ASSOCIATION: (PA0886 or PA3781 or PA5169) and (PA0885 or PA3780 or PA5168) and (PA0884 or PA3779 or PA4616 or PA5167) or PA3848
PROTEIN_CLASS: 2.A.23.1.3|2.A.23.1.6|2.A.23.1.7|2.A.56.1
SOURCE: iMO1056
DGR: 0
DGR_ERROR: 2
KEGG: null
METACYC: null
BIGG: MAL31|MALt2|MALt2r
IMO1056: MALt2
KEGG_PATHWAY: null
METACYC_PATHWAY: null
MODELSEED_PATHWAY: null
REFERENCES: null

66. MAN1P transport via proton symport (periplasm to cytoplasm, reversible) (rxn05609)
   H+ [cytosol] + D-Mannose1-phosphate [cytosol] <-> H+ [periplasm] + D-Mannose1-phosphate [periplasm]
   Genes: null
   Note: PROTEIN_ASSOCIATION: null
PROTEIN_CLASS: null
SOURCE: Opt208964
DGR: 0
DGR_ERROR: 2
KEGG: null
METACYC: null
BIGG: null
IMO1056: null
KEGG_PATHWAY: null
METACYC_PATHWAY: null
MODELSEED_PATHWAY: null
REFERENCES: null

67. Manganese import via proton symport (periplasm to cytoplasm, irreversible) (rxn05618), EC 2.A.55.-.-
   Mn2+ [periplasm] + H+ [periplasm] -> Mn2+ [cytosol] + H+ [cytosol]
   Genes: (PA0809) or (PA4334)
   Note: PROTEIN_ASSOCIATION: PA0809 or PA4334
PROTEIN_CLASS: 2.A.55.3|2.A.55.2.6
SOURCE: Opt208964
DGR: 0
DGR_ERROR: 2
KEGG: null
METACYC: null
BIGG: MNt2
IMO1056: null
KEGG_PATHWAY: null
METACYC_PATHWAY: null
MODELSEED_PATHWAY: null
REFERENCES: null

68. Nitrite transport via proton symport (periplasm to cytoplasm, reversible) (rxn05625)
   H+ [periplasm] + Nitrite [periplasm] <-> H+ [cytosol] + Nitrite [cytosol]
   Genes: (nasA) or (PA2777) or (narK2) or (narK1)
   Note: PROTEIN_ASSOCIATION: NasA or NarK2 or NarK1 or PA2777
PROTEIN_CLASS: 2.A.1.8
SOURCE: Opt208964
DGR: 0
DGR_ERROR: 2
KEGG: null
METACYC: null
BIGG: NO2t2|NO2t2ir|NO2t2r
IMO1056: null
KEGG_PATHWAY: null
METACYC_PATHWAY: null
MODELSEED_PATHWAY: null
REFERENCES: null

69. Nitrate import via proton symport (periplasm to cytoplasm, irreversible) (rxn05627)
   H+ [periplasm] + Nitrate [periplasm] -> H+ [cytosol] + Nitrate [cytosol]
   Genes: (nasA) or (PA2777) or (narK2) or (narK1)
   Note: PROTEIN_ASSOCIATION: NasA or NarK2 or NarK1 or PA2777
PROTEIN_CLASS: 2.A.1.8
SOURCE: iMO1056|Opt208964
DGR: 0
DGR_ERROR: 2
KEGG: null
METACYC: null
BIGG: null
IMO1056: NO3t2
KEGG_PATHWAY: null
METACYC_PATHWAY: null
MODELSEED_PATHWAY: null
REFERENCES: null

70. Phosphoenolpyruvate transport via proton symport (periplasm to cytoplasm, reversible) (rxn05630)
   Phosphoenolpyruvate [cytosol] + H+ [cytosol] <-> Phosphoenolpyruvate [periplasm] + H+ [periplasm]
   Genes: null
   Note: PROTEIN_ASSOCIATION: null
PROTEIN_CLASS: null
SOURCE: Opt208964
DGR: 0
DGR_ERROR: 2
KEGG: null
METACYC: TRANS-RXNAVI-27529.ce
BIGG: null
IMO1056: null
KEGG_PATHWAY: null
METACYC_PATHWAY: null
MODELSEED_PATHWAY: null
REFERENCES: null

71. Uric acid transport via proton symport (periplasm to cytoplasm, reversible) (rxn05636)
   H+ [cytosol] + Urate [cytosol] <-> H+ [periplasm] + Urate [periplasm]
   Genes: null
   Note: PROTEIN_ASSOCIATION: null
PROTEIN_CLASS: null
SOURCE: Opt208964
DGR: 0
DGR_ERROR: 2
KEGG: null
METACYC: TRANS-RXN-207.ce
BIGG: null
IMO1056: null
KEGG_PATHWAY: null
METACYC_PATHWAY: null
MODELSEED_PATHWAY: null
REFERENCES: null

72. D-O-Phosphoserine transport via proton symport (periplasm to cytoplasm, reversible) (rxn05639)
   H+ [cytosol] + D-O-Phosphoserine [cytosol] <-> H+ [periplasm] + D-O-Phosphoserine [periplasm]
   Genes: null
   Note: PROTEIN_ASSOCIATION: null
PROTEIN_CLASS: null
SOURCE: Opt208964
DGR: 0
DGR_ERROR: 2
KEGG: null
METACYC: null
BIGG: null
IMO1056: null
KEGG_PATHWAY: null
METACYC_PATHWAY: null
MODELSEED_PATHWAY: null
REFERENCES: null

73. O-Phospho-L-serine transport via proton symport (periplasm to cytoplasm, reversible) (rxn05640)
   H+ [cytosol] + phosphoserine [cytosol] <-> H+ [periplasm] + phosphoserine [periplasm]
   Genes: null
   Note: PROTEIN_ASSOCIATION: null
PROTEIN_CLASS: null
SOURCE: Opt208964
DGR: 0
DGR_ERROR: 2
KEGG: null
METACYC: null
BIGG: null
IMO1056: null
KEGG_PATHWAY: null
METACYC_PATHWAY: null
MODELSEED_PATHWAY: null
REFERENCES: null

74. L-rhamnose transport via proton symport (periplasm to cytoplasm, reversible) (rxn05646)
   H+ [cytosol] + L-Rhamnose [cytosol] <-> H+ [periplasm] + L-Rhamnose [periplasm]
   Genes: null
   Note: PROTEIN_ASSOCIATION: null
PROTEIN_CLASS: null
SOURCE: Opt208964
DGR: 0
DGR_ERROR: 2
KEGG: null
METACYC: null
BIGG: RMNt
IMO1056: null
KEGG_PATHWAY: null
METACYC_PATHWAY: null
MODELSEED_PATHWAY: null
REFERENCES: null

75. D-Serine transport via proton symport (periplasm to cytoplasm, reversible) (rxn05649), EC 2.A.3.1.-
   H+ [periplasm] + D-Serine [periplasm] <-> H+ [cytosol] + D-Serine [cytosol]
   Genes: PA0789
   Note: PROTEIN_ASSOCIATION: PA0789
PROTEIN_CLASS: 2.A.3.1
SOURCE: Opt208964
DGR: 0
DGR_ERROR: 2
KEGG: null
METACYC: null
BIGG: DSERt2|DSERt2r|SER_Dt6|SER_Dt6i
IMO1056: null
KEGG_PATHWAY: null
METACYC_PATHWAY: null
MODELSEED_PATHWAY: null
REFERENCES: null

76. Sulfate transport via proton symport (periplasm to cytoplasm, reversible) (rxn05651), EC 2.A.53.-.-
   Sulfate [periplasm] + H+ [periplasm] <-> Sulfate [cytosol] + H+ [cytosol]
   Genes: (PA0029) or (PA0103) or (PA1647) or (PA2563)
   Note: PROTEIN_ASSOCIATION: PA0029 or PA0103 or PA1647 or PA2563
PROTEIN_CLASS: 2.A.53
SOURCE: Opt208964
DGR: 0
DGR_ERROR: 2
KEGG: null
METACYC: null
BIGG: SO4t2
IMO1056: null
KEGG_PATHWAY: null
METACYC_PATHWAY: null
MODELSEED_PATHWAY: null
REFERENCES: null

77. Succinate transporter via proton symport (periplasm to cytoplasm, reversible) (rxn05654), EC 2.A.56.-.-
   Succinate [periplasm] + H+ [periplasm] <-> Succinate [cytosol] + H+ [cytosol]
   Genes: (PA3848) or (PA0884 and PA0885 and PA0886) or (PA0884 and PA0885 and PA3781) or (PA0884 and PA0885 and PA5169) or (PA0884 and PA0886 and PA3780) or (PA0884 and PA0886 and PA5168) or (PA0884 and PA3780 and PA3781) or (PA0884 and PA3780 and PA5169) or (PA0884 and PA3781 and PA5168) or (PA0884 and PA5168 and PA5169) or (PA0885 and PA0886 and PA3779) or (PA0885 and PA0886 and PA4616) or (PA0885 and PA0886 and PA5167) or (PA0885 and PA3779 and PA3781) or (PA0885 and PA3779 and PA5169) or (PA0885 and PA3781 and PA4616) or (PA0885 and PA3781 and PA5167) or (PA0885 and PA4616 and PA5169) or (PA0885 and PA5167 and PA5169) or (PA0886 and PA3779 and PA3780) or (PA0886 and PA3779 and PA5168) or (PA0886 and PA3780 and PA4616) or (PA0886 and PA3780 and PA5167) or (PA0886 and PA4616 and PA5168) or (PA0886 and PA5167 and PA5168) or (PA3779 and PA3780 and PA3781) or (PA3779 and PA3780 and PA5169) or (PA3779 and PA3781 and PA5168) or (PA3779 and PA5168 and PA5169) or (PA3780 and PA3781 and PA4616) or (PA3780 and PA3781 and PA5167) or (PA3780 and PA4616 and PA5169) or (PA3780 and PA5167 and PA5169) or (PA3781 and PA4616 and PA5168) or (PA3781 and PA5167 and PA5168) or (PA4616 and PA5168 and PA5169) or (PA5167 and PA5168 and PA5169)
   Note: PROTEIN_ASSOCIATION: (PA0886 or PA3781 or PA5169) and (PA0885 or PA3780 or PA5168) and (PA0884 or PA3779 or PA4616 or PA5167) or PA3848
PROTEIN_CLASS: 2.A.23.1.3|2.A.23.1.6|2.A.23.1.7|2.A.56.1
SOURCE: iMO1056|Opt208964
DGR: 0
DGR_ERROR: 2
KEGG: null
METACYC: null
BIGG: SUCCt2b|SUCCt2r|SUCCt6|U205
IMO1056: SUCCt2b
KEGG_PATHWAY: null
METACYC_PATHWAY: null
MODELSEED_PATHWAY: null
REFERENCES: null

78. Thymine transport via proton symport (periplasm to cytoplasm, reversible) (rxn05659)
   H+ [cytosol] + Thymine [cytosol] <-> H+ [periplasm] + Thymine [periplasm]
   Genes: null
   Note: PROTEIN_ASSOCIATION: null
PROTEIN_CLASS: null
SOURCE: Opt208964
DGR: 0
DGR_ERROR: 2
KEGG: null
METACYC: null
BIGG: null
IMO1056: null
KEGG_PATHWAY: null
METACYC_PATHWAY: null
MODELSEED_PATHWAY: null
REFERENCES: null

79. TMP transport via proton symport (periplasm to cytoplasm, reversible) (rxn05661)
   H+ [cytosol] + Trimetaphosphate [cytosol] <-> H+ [periplasm] + Trimetaphosphate [periplasm]
   Genes: null
   Note: PROTEIN_ASSOCIATION: null
PROTEIN_CLASS: null
SOURCE: Opt208964
DGR: 0
DGR_ERROR: 2
KEGG: null
METACYC: null
BIGG: null
IMO1056: null
KEGG_PATHWAY: null
METACYC_PATHWAY: null
MODELSEED_PATHWAY: null
REFERENCES: null

80. L-Tryptophan transport proton symport (periplasm to cytoplasm, reversible) (rxn05663), EC 2.A.3.1.-
   L-Tryptophan [periplasm] + H+ [periplasm] <-> L-Tryptophan [cytosol] + H+ [cytosol]
   Genes: (aroP2) or (aroP1)
   Note: PROTEIN_ASSOCIATION: AroP2 or AroP1
PROTEIN_CLASS: 2.A.3.1.3
SOURCE: iMO1056|Opt208964
DGR: 0
DGR_ERROR: 2
KEGG: null
METACYC: TRANS-RXNAVI-26536.ce.brachyexp.TRP_TRP
BIGG: BAP2_6|BAP3_6|GAP1_15|TAT1_3|TAT2_5|TRPt2|TRPt2r|TRPt6|VAP1_5
IMO1056: TRPt2
KEGG_PATHWAY: null
METACYC_PATHWAY: null
MODELSEED_PATHWAY: null
REFERENCES: null

81. UMP transport via proton symport (periplasm to cytoplasm, reversible) (rxn05665)
   H+ [cytosol] + UMP [cytosol] <-> H+ [periplasm] + UMP [periplasm]
   Genes: null
   Note: PROTEIN_ASSOCIATION: null
PROTEIN_CLASS: null
SOURCE: Opt208964
DGR: 0
DGR_ERROR: 2
KEGG: null
METACYC: TRANS-RXNAVI-27988.ce.brachyexp.UMP_UMP
BIGG: null
IMO1056: null
KEGG_PATHWAY: null
METACYC_PATHWAY: null
MODELSEED_PATHWAY: null
REFERENCES: null

82. D-Glutamate transport via proton symport (periplasm to cytoplasm, reversible) (rxn05672)
   H+ [periplasm] + D-Glutamate [periplasm] <-> H+ [cytosol] + D-Glutamate [cytosol]
   Genes: gltP
   Note: PROTEIN_ASSOCIATION: GltP
PROTEIN_CLASS: 2.A.23.1.1|2.A.23.1.2
SOURCE: iMO1056|Opt208964
DGR: 0
DGR_ERROR: 2
KEGG: null
METACYC: null
BIGG: null
IMO1056: GLU-Dt2
KEGG_PATHWAY: null
METACYC_PATHWAY: null
MODELSEED_PATHWAY: null
REFERENCES: null

83. Galacturonate transport via proton symport (periplasm to cytoplasm, reversible) (rxn05673), EC 2.A.1.14.-
   H+ [periplasm] + D-Galacturonate [periplasm] <-> H+ [cytosol] + D-Galacturonate [cytosol]
   Genes: PA0241
   Note: PROTEIN_ASSOCIATION: PA0241
PROTEIN_CLASS: 2.A.1.14.2
SOURCE: Opt208964
DGR: 0
DGR_ERROR: 2
KEGG: null
METACYC: null
BIGG: GALURt2|GALURt2r
IMO1056: null
KEGG_PATHWAY: null
METACYC_PATHWAY: null
MODELSEED_PATHWAY: null
REFERENCES: null

84. L-Citrulline transport via proton symport (periplasm to cytoplasm, reversible) (rxn05674)
   H+ [cytosol] + Citrulline [cytosol] <-> H+ [periplasm] + Citrulline [periplasm]
   Genes: null
   Note: PROTEIN_ASSOCIATION: null
PROTEIN_CLASS: null
SOURCE: Opt208964
DGR: 0
DGR_ERROR: 2
KEGG: null
METACYC: null
BIGG: CITR_Lt2
IMO1056: null
KEGG_PATHWAY: null
METACYC_PATHWAY: null
MODELSEED_PATHWAY: null
REFERENCES: null

85. MAN6P transport via proton symport (periplasm to cytoplasm, reversible) (rxn05676)
   H+ [cytosol] + D-mannose-6-phosphate [cytosol] <-> H+ [periplasm] + D-mannose-6-phosphate [periplasm]
   Genes: null
   Note: PROTEIN_ASSOCIATION: null
PROTEIN_CLASS: null
SOURCE: Opt208964
DGR: 0
DGR_ERROR: 2
KEGG: null
METACYC: null
BIGG: null
IMO1056: null
KEGG_PATHWAY: null
METACYC_PATHWAY: null
MODELSEED_PATHWAY: null
REFERENCES: null

86. DTMP transport via proton symport (periplasm to cytoplasm, reversible) (rxn05679)
   H+ [cytosol] + dTMP [cytosol] <-> H+ [periplasm] + dTMP [periplasm]
   Genes: null
   Note: PROTEIN_ASSOCIATION: null
PROTEIN_CLASS: null
SOURCE: Opt208964
DGR: 0
DGR_ERROR: 2
KEGG: null
METACYC: TRANS-RXNAVI-27988.ce.brachyexp.TMP_TMP
BIGG: null
IMO1056: null
KEGG_PATHWAY: null
METACYC_PATHWAY: null
MODELSEED_PATHWAY: null
REFERENCES: null

87. Xanthosine transport via proton symport (periplasm to cytoplasm, reversible) (rxn05680)
   H+ [cytosol] + Xanthosine [cytosol] <-> H+ [periplasm] + Xanthosine [periplasm]
   Genes: null
   Note: PROTEIN_ASSOCIATION: null
PROTEIN_CLASS: null
SOURCE: Opt208964
DGR: 0
DGR_ERROR: 2
KEGG: null
METACYC: TRANS-RXNBWI-115572.ce.maizeexp.XANTHOSINE_XANTHOSINE
BIGG: U178|XTSNt2|XTSNt2i|XTSNt2r
IMO1056: null
KEGG_PATHWAY: null
METACYC_PATHWAY: null
MODELSEED_PATHWAY: null
REFERENCES: null

88. Allantoin transport via proton symport (periplasm to cytoplasm, reversible) (rxn05682)
   H+ [periplasm] + (S)-Allantoin [periplasm] <-> H+ [cytosol] + (S)-Allantoin [cytosol]
   Genes: (PA0443) or (PA0476) or (PA1419) or (PA2073) or (PA5099)
   Note: PROTEIN_ASSOCIATION: PA0443 or PA0476 or PA5099 or PA1419 or PA2073
PROTEIN_CLASS: 2.A.39
SOURCE: iMO1056
DGR: 0
DGR_ERROR: 2
KEGG: null
METACYC: null
BIGG: ALLNt2|ALLTNt2r|ALLTNt6
IMO1056: ALLTNt6
KEGG_PATHWAY: null
METACYC_PATHWAY: null
MODELSEED_PATHWAY: null
REFERENCES: null

89. Butanoate transport via proton symport (periplasm to cytoplasm, reversible) (rxn05683)
   H+ [periplasm] + Butyrate [periplasm] <-> H+ [cytosol] + Butyrate [cytosol]
   Genes: PA2002
   Note: PROTEIN_ASSOCIATION: PA2002
PROTEIN_CLASS: 2.A.73.1
SOURCE: Opt208964
DGR: 0
DGR_ERROR: 2
KEGG: null
METACYC: null
BIGG: BUTt2r
IMO1056: null
KEGG_PATHWAY: null
METACYC_PATHWAY: null
MODELSEED_PATHWAY: null
REFERENCES: null

90. L-Homoserine transport via proton symport (periplasm to cytoplasm, reversible) (rxn05684)
   H+ [periplasm] + L-Homoserine [periplasm] <-> H+ [cytosol] + L-Homoserine [cytosol]
   Genes: (chpE) or (PA1620) or (ambA) or (PA2710) or (PA2916) or (PA2929) or (PA3665) or (PA4507) or (PA4757) or (PA5249) or (PA5341)
   Note: PROTEIN_ASSOCIATION: ChpE or PA1620 or AmbA or PA2710 or PA2916 or PA2929 or PA3665 or PA4507 or PA4757 or PA5249 or PA5341
PROTEIN_CLASS: 2.A.76|2.A.76.1.5|2.A.76.1.1
SOURCE: Opt208964
DGR: 0
DGR_ERROR: 2
KEGG: null
METACYC: TRANS-RXNBWI-115359.ce
BIGG: null
IMO1056: null
KEGG_PATHWAY: null
METACYC_PATHWAY: null
MODELSEED_PATHWAY: null
REFERENCES: null

91. Tyramine transportvia proton symport (periplasm to cytoplasm, reversible) (rxn05686)
   H+ [cytosol] + Tyramine [cytosol] <-> H+ [periplasm] + Tyramine [periplasm]
   Genes: null
   Note: PROTEIN_ASSOCIATION: null
PROTEIN_CLASS: null
SOURCE: Opt208964
DGR: 0
DGR_ERROR: 2
KEGG: null
METACYC: null
BIGG: null
IMO1056: null
KEGG_PATHWAY: null
METACYC_PATHWAY: null
MODELSEED_PATHWAY: null
REFERENCES: null

92. L-Pyroglutamic Acid transport via proton symport (periplasm to cytoplasm, reversible) (rxn05694)
   H+ [cytosol] + 5-Oxoproline [cytosol] <-> H+ [periplasm] + 5-Oxoproline [periplasm]
   Genes: null
   Note: PROTEIN_ASSOCIATION: null
PROTEIN_CLASS: null
SOURCE: Opt208964
DGR: 0
DGR_ERROR: 2
KEGG: null
METACYC: null
BIGG: null
IMO1056: null
KEGG_PATHWAY: null
METACYC_PATHWAY: null
MODELSEED_PATHWAY: null
REFERENCES: null

93. Histamine transport via proton symport (periplasm to cytoplasm, reversible) (rxn05706)
   H+ [cytosol] + Histamine [cytosol] <-> H+ [periplasm] + Histamine [periplasm]
   Genes: null
   Note: PROTEIN_ASSOCIATION: null
PROTEIN_CLASS: null
SOURCE: Opt208964
DGR: 0
DGR_ERROR: 2
KEGG: null
METACYC: null
BIGG: null
IMO1056: null
KEGG_PATHWAY: null
METACYC_PATHWAY: null
MODELSEED_PATHWAY: null
REFERENCES: null

94. D-Lysine transport via proton symport (periplasm to cytoplasm, reversible) (rxn05709)
   H+ [periplasm] + D-Lysine [periplasm] <-> H+ [cytosol] + D-Lysine [cytosol]
   Genes: lysP
   Note: PROTEIN_ASSOCIATION: LysP
PROTEIN_CLASS: 2.A.3.1.2
SOURCE: Opt208964
DGR: 0
DGR_ERROR: 2
KEGG: null
METACYC: null
BIGG: null
IMO1056: null
KEGG_PATHWAY: null
METACYC_PATHWAY: null
MODELSEED_PATHWAY: null
REFERENCES: null

95. D-Asparagine transport via proton symport (periplasm to cytoplasm, reversible) (rxn05711)
   H+ [cytosol] + D-Asparagine [cytosol] <-> H+ [periplasm] + D-Asparagine [periplasm]
   Genes: null
   Note: PROTEIN_ASSOCIATION: null
PROTEIN_CLASS: null
SOURCE: Opt208964
DGR: 0
DGR_ERROR: 2
KEGG: null
METACYC: null
BIGG: null
IMO1056: null
KEGG_PATHWAY: null
METACYC_PATHWAY: null
MODELSEED_PATHWAY: null
REFERENCES: null

96. D-Mannosamine transport via proton symport (periplasm to cytoplasm, reversible) (rxn05714)
   H+ [cytosol] + D-Mannosamine [cytosol] <-> H+ [periplasm] + D-Mannosamine [periplasm]
   Genes: null
   Note: PROTEIN_ASSOCIATION: null
PROTEIN_CLASS: null
SOURCE: Opt208964
DGR: 0
DGR_ERROR: 2
KEGG: null
METACYC: TRANS-RXNAVI-27173.ce.brachyexp.CPD-3683_CPD-3683
BIGG: null
IMO1056: null
KEGG_PATHWAY: null
METACYC_PATHWAY: null
MODELSEED_PATHWAY: null
REFERENCES: null

97. D-Valine transport via proton symport (periplasm to cytoplasm, reversible) (rxn05715)
   H+ [periplasm] + D-Valine [periplasm] <-> H+ [cytosol] + D-Valine [cytosol]
   Genes: (braB) or (braZ)
   Note: PROTEIN_ASSOCIATION: BraB or BraZ
PROTEIN_CLASS: 2.A.26
SOURCE: Opt208964
DGR: 0
DGR_ERROR: 2
KEGG: null
METACYC: null
BIGG: null
IMO1056: null
KEGG_PATHWAY: null
METACYC_PATHWAY: null
MODELSEED_PATHWAY: null
REFERENCES: null

98. O-Phosphoryl-Ethanolamine transport via proton symport (periplasm to cytoplasm, reversible) (rxn05716)
   H+ [cytosol] + Phosphoethanolamine [cytosol] <-> H+ [periplasm] + Phosphoethanolamine [periplasm]
   Genes: null
   Note: PROTEIN_ASSOCIATION: null
PROTEIN_CLASS: null
SOURCE: Opt208964
DGR: 0
DGR_ERROR: 2
KEGG: null
METACYC: null
BIGG: null
IMO1056: null
KEGG_PATHWAY: null
METACYC_PATHWAY: null
MODELSEED_PATHWAY: null
REFERENCES: null

99. Phosphoryl Choline transport via proton symport (periplasm to cytoplasm, reversible) (rxn05718)
   H+ [cytosol] + Phosphocholine [cytosol] <-> H+ [periplasm] + Phosphocholine [periplasm]
   Genes: null
   Note: PROTEIN_ASSOCIATION: null
PROTEIN_CLASS: null
SOURCE: Opt208964
DGR: 0
DGR_ERROR: 2
KEGG: null
METACYC: null
BIGG: null
IMO1056: null
KEGG_PATHWAY: null
METACYC_PATHWAY: null
MODELSEED_PATHWAY: null
REFERENCES: null

100. Cytidine- 3',5'-Cyclic Monophosphate transport via proton symport (periplasm to cytoplasm, reversible) (rxn05719)
   H+ [cytosol] + 3',5'-Cyclic CMP [cytosol] <-> H+ [periplasm] + 3',5'-Cyclic CMP [periplasm]
   Genes: null
   Note: PROTEIN_ASSOCIATION: null
PROTEIN_CLASS: null
SOURCE: Opt208964
DGR: 0
DGR_ERROR: 2
KEGG: null
METACYC: null
BIGG: null
IMO1056: null
KEGG_PATHWAY: null
METACYC_PATHWAY: null
MODELSEED_PATHWAY: null
REFERENCES: null

101. Guanosine- 3',5'-Cyclic Monophosphate transport via proton symport (periplasm to cytoplasm, reversible) (rxn05720)
   H+ [cytosol] + cGMP [cytosol] <-> H+ [periplasm] + cGMP [periplasm]
   Genes: null
   Note: PROTEIN_ASSOCIATION: null
PROTEIN_CLASS: null
SOURCE: Opt208964
DGR: 0
DGR_ERROR: 2
KEGG: null
METACYC: null
BIGG: null
IMO1056: null
KEGG_PATHWAY: null
METACYC_PATHWAY: null
MODELSEED_PATHWAY: null
REFERENCES: null

102. Adenosine- 2'-Monophosphate transport via proton symport (periplasm to cytoplasm, reversible) (rxn05721)
   H+ [cytosol] + AMP 2'-phosphate [cytosol] <-> H+ [periplasm] + AMP 2'-phosphate [periplasm]
   Genes: null
   Note: PROTEIN_ASSOCIATION: null
PROTEIN_CLASS: null
SOURCE: Opt208964
DGR: 0
DGR_ERROR: 2
KEGG: null
METACYC: null
BIGG: null
IMO1056: null
KEGG_PATHWAY: null
METACYC_PATHWAY: null
MODELSEED_PATHWAY: null
REFERENCES: null

103. Phosphocreatine transport via proton symport (periplasm to cytoplasm, reversible) (rxn05723)
   H+ [cytosol] + Phosphocreatine [cytosol] <-> H+ [periplasm] + Phosphocreatine [periplasm]
   Genes: null
   Note: PROTEIN_ASSOCIATION: null
PROTEIN_CLASS: null
SOURCE: Opt208964
DGR: 0
DGR_ERROR: 2
KEGG: null
METACYC: null
BIGG: null
IMO1056: null
KEGG_PATHWAY: null
METACYC_PATHWAY: null
MODELSEED_PATHWAY: null
REFERENCES: null

104. Cytidine- 2'- Monophosphate transport via proton symport (periplasm to cytoplasm, reversible) (rxn05724)
   H+ [cytosol] + 2'-Cytidylic acid [cytosol] <-> H+ [periplasm] + 2'-Cytidylic acid [periplasm]
   Genes: null
   Note: PROTEIN_ASSOCIATION: null
PROTEIN_CLASS: null
SOURCE: Opt208964
DGR: 0
DGR_ERROR: 2
KEGG: null
METACYC: null
BIGG: null
IMO1056: null
KEGG_PATHWAY: null
METACYC_PATHWAY: null
MODELSEED_PATHWAY: null
REFERENCES: null

105. 2-Aminoethyl Phosphonic Acid transport via proton symport (periplasm to cytoplasm, reversible) (rxn05725)
   H+ [cytosol] + Ciliatine [cytosol] <-> H+ [periplasm] + Ciliatine [periplasm]
   Genes: null
   Note: PROTEIN_ASSOCIATION: null
PROTEIN_CLASS: null
SOURCE: Opt208964
DGR: 0
DGR_ERROR: 2
KEGG: null
METACYC: null
BIGG: null
IMO1056: null
KEGG_PATHWAY: null
METACYC_PATHWAY: null
MODELSEED_PATHWAY: null
REFERENCES: null

106. Phosphono Acetic Acid transport via proton symport (periplasm to cytoplasm, reversible) (rxn05726)
   H+ [cytosol] + Fosfonet [cytosol] <-> H+ [periplasm] + Fosfonet [periplasm]
   Genes: null
   Note: PROTEIN_ASSOCIATION: null
PROTEIN_CLASS: null
SOURCE: Opt208964
DGR: 0
DGR_ERROR: 2
KEGG: null
METACYC: null
BIGG: null
IMO1056: null
KEGG_PATHWAY: null
METACYC_PATHWAY: null
MODELSEED_PATHWAY: null
REFERENCES: null

107. 2-Deoxy-D-Glucose 6-Phosphate transport via proton symport (periplasm to cytoplasm, reversible) (rxn05727)
   H+ [cytosol] + 2-Deoxy-D-glucose 6-phosphate [cytosol] <-> H+ [periplasm] + 2-Deoxy-D-glucose 6-phosphate [periplasm]
   Genes: null
   Note: PROTEIN_ASSOCIATION: null
PROTEIN_CLASS: null
SOURCE: Opt208964
DGR: 0
DGR_ERROR: 2
KEGG: null
METACYC: null
BIGG: null
IMO1056: null
KEGG_PATHWAY: null
METACYC_PATHWAY: null
MODELSEED_PATHWAY: null
REFERENCES: null

108. Cystathionine transport via proton symport (periplasm to cytoplasm, reversible) (rxn05729)
   H+ [cytosol] + Cystathionine [cytosol] <-> H+ [periplasm] + Cystathionine [periplasm]
   Genes: null
   Note: PROTEIN_ASSOCIATION: null
PROTEIN_CLASS: null
SOURCE: Opt208964
DGR: null
DGR_ERROR: null
KEGG: null
METACYC: null
BIGG: null
IMO1056: null
KEGG_PATHWAY: null
METACYC_PATHWAY: null
MODELSEED_PATHWAY: null
REFERENCES: null

109. Tetrathionate transport via proton symport (periplasm to cytoplasm, reversible) (rxn05730)
   H+ [cytosol] + Tetrathionate [cytosol] <-> H+ [periplasm] + Tetrathionate [periplasm]
   Genes: null
   Note: PROTEIN_ASSOCIATION: null
PROTEIN_CLASS: null
SOURCE: Opt208964
DGR: 0
DGR_ERROR: 2
KEGG: null
METACYC: null
BIGG: null
IMO1056: null
KEGG_PATHWAY: null
METACYC_PATHWAY: null
MODELSEED_PATHWAY: null
REFERENCES: null

110. Taurocholic Acid transport via proton symport (periplasm to cytoplasm, reversible) (rxn05731)
   H+ [cytosol] + Taurocholate [cytosol] <-> H+ [periplasm] + Taurocholate [periplasm]
   Genes: null
   Note: PROTEIN_ASSOCIATION: null
PROTEIN_CLASS: null
SOURCE: Opt208964
DGR: 0
DGR_ERROR: 2
KEGG: null
METACYC: null
BIGG: null
IMO1056: null
KEGG_PATHWAY: null
METACYC_PATHWAY: null
MODELSEED_PATHWAY: null
REFERENCES: null

111. Propionate transport via sodium symport (periplasm to cytoplasm) (rxn09171)
   Propionate [periplasm] + Na+ [periplasm] <-> Propionate [cytosol] + Na+ [cytosol]
   Genes: putP
   Note: PROTEIN_ASSOCIATION: PutP
PROTEIN_CLASS: 2.A.21.2
SOURCE: Curation
DGR: 0
DGR_ERROR: 2
KEGG: null
METACYC: null
BIGG: PPAt4pp
IMO1056: null
KEGG_PATHWAY: null
METACYC_PATHWAY: null
MODELSEED_PATHWAY: null
REFERENCES: null

112. Thiamine import via proton symport (periplasm to cytoplasm, irreversible) (rxn09657)
   H+ [periplasm] + Thiamin [periplasm] -> H+ [cytosol] + Thiamin [cytosol]
   Genes: (PA0443) or (PA0476) or (PA1419) or (PA2073) or (PA5099)
   Note: PROTEIN_ASSOCIATION: PA0443 or PA0476 or PA5099 or PA1419 or PA2073
PROTEIN_CLASS: 2.A.39
SOURCE: iMO1056
DGR: 0
DGR_ERROR: 2
KEGG: null
METACYC: null
BIGG: THI7|THM2t2|THMt2|YOR071C|YOR192C
IMO1056: THM2t2
KEGG_PATHWAY: null
METACYC_PATHWAY: null
MODELSEED_PATHWAY: null
REFERENCES: null

113. L-glutamine transport via proton symport (periplasm to cytoplasm, reversible) (rxn09678)
   L-Glutamine [cytosol] + H+ [cytosol] <-> L-Glutamine [periplasm] + H+ [periplasm]
   Genes: null
   Note: PROTEIN_ASSOCIATION: null
PROTEIN_CLASS: null
SOURCE: Opt208964
DGR: 0
DGR_ERROR: 2
KEGG: null
METACYC: TRANS-RXNBWI-115637.ce.maizeexp.GLN_GLN
BIGG: AGP1_4|DIP5_6|GAP1_8|GLNt2|GLNt2r|GNP1_3
IMO1056: null
KEGG_PATHWAY: null
METACYC_PATHWAY: null
MODELSEED_PATHWAY: null
REFERENCES: null

114. L-cysteine transport via proton symport (periplasm to cytoplasm, reversible) (rxn09690)
   H+ [cytosol] + L-Cysteine [cytosol] <-> H+ [periplasm] + L-Cysteine [periplasm]
   Genes: null
   Note: PROTEIN_ASSOCIATION: null
PROTEIN_CLASS: null
SOURCE: Opt208964
DGR: 0
DGR_ERROR: 2
KEGG: null
METACYC: TRANS-RXNBWI-115637.ce.maizeexp.CYS_CYS
BIGG: BAP2_1|BAP3_1|CYSt2|CYSt2r|GAP1_6|GNP1_2|TAT2_2|VAP1_1
IMO1056: null
KEGG_PATHWAY: null
METACYC_PATHWAY: null
MODELSEED_PATHWAY: null
REFERENCES: null

115. Choline import via proton symport (periplasm to cytoplasm, irreversible) (rxn09692)
   H+ [periplasm] + Choline [periplasm] -> H+ [cytosol] + Choline [cytosol]
   Genes: (PA3933) or (PA5291) or (betT1)
   Note: PROTEIN_ASSOCIATION: PA3933 or PA5291 or BetT1
PROTEIN_CLASS: 2.A.15.1.3|2.A.15.1.4
SOURCE: iMO1056|Opt208964
DGR: 0
DGR_ERROR: 2
KEGG: null
METACYC: null
BIGG: CHLt2|CHLt2r|HNM1
IMO1056: CHLt2
KEGG_PATHWAY: null
METACYC_PATHWAY: null
MODELSEED_PATHWAY: null
REFERENCES: null

116. L-Arginine transport via ornithine antiporter (periplasm to cytoplasm, reversible) (rxn10131)
   L-Arginine [cytosol] + Ornithine [periplasm] <-> Ornithine [cytosol] + L-Arginine [periplasm]
   Genes: (PA1194) or (PA1819) or (arcD)
   Note: PROTEIN_ASSOCIATION: PA1819 or PA1194 or ArcD
PROTEIN_CLASS: 2.A.3.2
SOURCE: iMO1056|Opt208964
DGR: 0
DGR_ERROR: 2
KEGG: null
METACYC: null
BIGG: ARGORNt7
IMO1056: ARGORNt3
KEGG_PATHWAY: null
METACYC_PATHWAY: null
MODELSEED_PATHWAY: null
REFERENCES: null

117. L-Arginine transport via agmatine antiport (periplasm to cytoplasm, reversible) (rxn13809)
   L-Arginine [cytosol] + Agmatine [periplasm] <-> Agmatine [cytosol] + L-Arginine [periplasm]
   Genes: (PA1194) or (PA1819) or (arcD)
   Note: PROTEIN_ASSOCIATION: PA1819 or PA1194 or ArcD
PROTEIN_CLASS: 2.A.3.2
SOURCE: iMO1056
DGR: null
DGR_ERROR: 2
KEGG: null
METACYC: null
BIGG: null
IMO1056: ARGAGMt
KEGG_PATHWAY: null
METACYC_PATHWAY: null
MODELSEED_PATHWAY: null
REFERENCES: null

118. Agmatine transport via proton antiport (periplasm to cytoplasm, reversible) (rxn12597)
   Agmatine [cytosol] + 2 H+ [periplasm] <-> 2 H+ [cytosol] + Agmatine [periplasm]
   Genes: null
   Note: PROTEIN_ASSOCIATION: null
PROTEIN_CLASS: null
SOURCE: Opt208964
DGR: 0
DGR_ERROR: 2
KEGG: null
METACYC: null
BIGG: null
IMO1056: null
KEGG_PATHWAY: null
METACYC_PATHWAY: null
MODELSEED_PATHWAY: null
REFERENCES: null

119. Malate import via proton symport (2 H) (periplasm to cytoplasm, irreversible) (rxn10153)
   2 H+ [periplasm] + L-Malate [periplasm] -> 2 H+ [cytosol] + L-Malate [cytosol]
   Genes: (PA0119) or (dctA)
   Note: PROTEIN_ASSOCIATION: PA0119 or DctA
PROTEIN_CLASS: 2.A.23.1.3|2.A.23.1.6|2.A.23.1.7
SOURCE: Opt208964
DGR: 0
DGR_ERROR: 2
KEGG: null
METACYC: null
BIGG: MALt2_2
IMO1056: null
KEGG_PATHWAY: null
METACYC_PATHWAY: null
MODELSEED_PATHWAY: null
REFERENCES: null

120. Succinate import via proton symport (2 H) (periplasm to cytoplasm, irreversible) (rxn10154)
   Succinate [periplasm] + 2 H+ [periplasm] -> Succinate [cytosol] + 2 H+ [cytosol]
   Genes: (PA0119) or (dctA)
   Note: PROTEIN_ASSOCIATION: PA0119 or DctA
PROTEIN_CLASS: 2.A.23.1.3|2.A.23.1.6|2.A.23.1.7
SOURCE: iMO1056|Opt208964
DGR: 0
DGR_ERROR: 2
KEGG: null
METACYC: null
BIGG: SUCCt2_2
IMO1056: SUCCt2_2
KEGG_PATHWAY: null
METACYC_PATHWAY: null
MODELSEED_PATHWAY: null
REFERENCES: null

121. Glycerol-3-phosphate import via phosphate antiport (periplasm to cytoplasm, irreversible) (rxn10165)
   Phosphate [cytosol] + Glycerol-3-phosphate [periplasm] -> Glycerol-3-phosphate [cytosol] + Phosphate [periplasm]
   Genes: (PA1569) or (glpT)
   Note: PROTEIN_ASSOCIATION: GlpT or PA1569
PROTEIN_CLASS: 2.A.1.4.3
SOURCE: iMO1056
DGR: 0
DGR_ERROR: 2
KEGG: null
METACYC: null
BIGG: GLYC3Pt6
IMO1056: GLYC3Pt6
KEGG_PATHWAY: null
METACYC_PATHWAY: null
MODELSEED_PATHWAY: null
REFERENCES: null

122. Ydroxyphenylacetate transport via proton symport (periplasm to cytoplasm, reversible)er (rxn10559)
   H+ [cytosol] + 4-Hydroxyphenylacetate [cytosol] <-> H+ [periplasm] + 4-Hydroxyphenylacetate [periplasm]
   Genes: PA4126
   Note: PROTEIN_ASSOCIATION: PA4126
PROTEIN_CLASS: null
SOURCE: Opt208964
DGR: 0
DGR_ERROR: 2
KEGG: null
METACYC: null
BIGG: 4HPACt2r|HPACt2r
IMO1056: null
KEGG_PATHWAY: null
METACYC_PATHWAY: null
MODELSEED_PATHWAY: null
REFERENCES: null

123. Ororate import via proton symport (periplasm to cytoplasm, irreversible) (rxn10978)
   H+ [periplasm] + Orotate [periplasm] -> H+ [cytosol] + Orotate [cytosol]
   Genes: null
   Note: PROTEIN_ASSOCIATION: null
PROTEIN_CLASS: null
SOURCE: iMO1056
DGR: 0
DGR_ERROR: 2
KEGG: null
METACYC: null
BIGG: null
IMO1056: OROTt2
KEGG_PATHWAY: null
METACYC_PATHWAY: null
MODELSEED_PATHWAY: null
REFERENCES: null

124. 2',3'-Cyclic AMP transport via proton symport (periplasm to cytoplasm, reversible) (rxn11400)
   H+ [cytosol] + 2',3'-Cyclic AMP [cytosol] <-> H+ [periplasm] + 2',3'-Cyclic AMP [periplasm]
   Genes: null
   Note: PROTEIN_ASSOCIATION: null
PROTEIN_CLASS: null
SOURCE: Opt208964
DGR: 0
DGR_ERROR: 2
KEGG: null
METACYC: null
BIGG: null
IMO1056: null
KEGG_PATHWAY: null
METACYC_PATHWAY: null
MODELSEED_PATHWAY: null
REFERENCES: null